The Consensus Genome-Scale Metabolic Model of Yeast (hongzhonglu/digital_cell_course): Vitamin b6 metabolism
Organism: Saccharomyces cerevisiae S288C
8 reactions and 3 genes.

reaction | equation | compartment | EC | gene rule | PMID
r_0069: 4-hydroxy-L-threonine synthase | 4-(phosphonooxy)-L-threonine + H2O → 4-hydroxy-L-threonine + phosphate | cytoplasm | 4.2.3.1 | THR4 [YCR053W] | 8082795
r_0955: pyridoxine 5'-phosphate oxidase | oxygen + pyridoxine 5'-phosphate → hydrogen peroxide + pyridoxal 5'-phosphate | cytoplasm | 1.4.3.5 | PDX3 [YBR035C] | -
r_0956: pyridoxine oxidase | oxygen + pyridoxine → hydrogen peroxide + pyridoxal | cytoplasm | 1.4.3.5 | PDX3 [YBR035C] | -
r_0953: pyridoxal oxidase | ammonium + 2 H2O + 0.5 oxygen + pyridoxal → 2 hydrogen peroxide + pyridoxamine | cytoplasm | 1.4.3.5 | PDX3 [YBR035C] | -
r_2026: pyridoxamine kinase | ATP + pyridoxamine → ADP + H+ + pyridoxamine 5'-phosphate | cytoplasm | - | BUD17 [YNR027W] | -
r_0954: pyridoxamine 5'-phosphate oxidase | H2O + oxygen + pyridoxamine 5'-phosphate → ammonium + hydrogen peroxide + pyridoxal 5'-phosphate | cytoplasm | 1.4.3.5 | PDX3 [YBR035C] | -
r_2027: pyridoxamine phosphatase | H2O + pyridoxamine 5'-phosphate → phosphate + pyridoxamine | cytoplasm | - | - | -
r_2025: pyridoxal kinase | ATP + pyridoxal → ADP + H+ + pyridoxal 5'-phosphate | cytoplasm | - | BUD17 [YNR027W] | -

Genes: THR4, PDX3, BUD17